Starch and sucrose metabolism in Actinomyces turicensis ACS-279-V-Col4
Subsystem of AGORA 1.03 Actinomyces turicensis ACS-279-V-Col4, a genome-scale metabolic model of Actinomyces turicensis ACS-279-V-Col4. It holds 8 reactions and 4 genes.

reaction | equation | compartment | EC | gene rule | PMID
Amylomaltase (maltotriose) | Maltose + maltotriose → D-glucose + Maltotetraose | cytosol | 2.4.1.25 | g.28017.CDS.1344 | -
Amylomaltase (maltotetraose) | Maltose + Maltotetraose → D-glucose + maltopentaose | cytosol | 2.4.1.25 | g.28017.CDS.1344 | -
Amylomaltase (maltopentaose) | Maltose + maltopentaose → D-glucose + Maltohexaose | cytosol | 2.4.1.25 | g.28017.CDS.1344 | -
Amylomaltase (maltohexaose) | Maltose + Maltohexaose → D-glucose + maltoheptaose | cytosol | 2.4.1.25 | g.28017.CDS.1344 | -
beta-fructofuranosidase | H2O + Sucrose 6-phosphate → D-Fructose + D-Glucose 6-phosphate | cytosol | 3.2.1.26 | g.28017.CDS.159 | -
glycogen phosphorylase | Glycogen + phosphate → D-Glucose 1-phosphate | cytosol | - | g.28017.CDS.566 | -
Alpha-Glucosidase | H2O + Maltose → 2 D-glucose | cytosol | 3.2.1.20 | g.28017.CDS.694 | -
trehalose-6-phosphate hydrolase | H2O + alpha,alpha-Trehalose 6-phosphate → D-Glucose 6-phosphate + D-glucose | cytosol | 3.2.1.122, 3.2.1.93 | - | -

Genes: g.28017.CDS.1344, g.28017.CDS.159, g.28017.CDS.566, g.28017.CDS.694